Pathway: Fructose and mannose metabolism - Campylobacter coli CVM N29710
KEGG pathway ccc00051
Organism: Campylobacter coli CVM N29710 (Prokaryotes > Bacteria > Campylobacterota > Campylobacter)
Genes are placed on KEGG's reference pathway by orthology. The organism may not use every step.
Class: Metabolism > Carbohydrate metabolism

GDP-Man biosynthesis, Man => GDP-Man (module M01015, partly present):
1. D-Mannose => D-Mannose 6-phosphate. Reaction R01326. No gene is listed for this step.
2. D-Mannose 6-phosphate <=> D-Mannose 1-phosphate (R01818, EC 5.4.2.8). Catalysed by phosphomannomutase / phosphoglucomutase: G157_01810.
3. D-Mannose 1-phosphate => GDP-mannose. GTP + D-Mannose 1-phosphate <=> Diphosphate + GDP-mannose (R00885, EC 2.7.7.13). Catalysed by mannose-1-phosphate guanylyltransferase: G157_03190.

Further reactions:
GDP-mannose => GDP-4-dehydro-6-deoxy-D-mannose. GDP-mannose <=> GDP-4-dehydro-6-deoxy-D-mannose + H2O (R00888, EC 4.2.1.47). Catalysed by GDPmannose 4,6-dehydratase: G157_03195.
D-Fructose 1,6-bisphosphate => D-Fructose 6-phosphate. D-Fructose 1,6-bisphosphate + H2O <=> D-Fructose 6-phosphate + Orthophosphate (R00762, EC 3.1.3.11). Catalysed by fructose-1,6-bisphosphatase I: G157_04715.
D-Fructose 1,6-bisphosphate <=> D-Glyceraldehyde 3-phosphate. D-Fructose 1,6-bisphosphate <=> Glycerone phosphate + D-Glyceraldehyde 3-phosphate (R01068, EC 4.1.2.13). Catalysed by fructose-bisphosphate aldolase, class II: G157_02530.
D-Glyceraldehyde 3-phosphate <=> Glycerone phosphate (R01015, EC 5.3.1.1). Catalysed by triosephosphate isomerase (TIM): tpiA (G157_01840).
D-Fructose 1-phosphate <=> Glycerone phosphate + D-Glyceraldehyde (R02568, EC 4.1.2.13). Catalysed by fructose-bisphosphate aldolase, class II: G157_02530.
2-Dehydro-3-deoxy-L-fuconate => (S)-Lactaldehyde. 2-Dehydro-3-deoxy-L-fuconate <=> Pyruvate + (S)-Lactaldehyde (R13181, EC 4.1.2.64). Catalysed by 2-dehydro-3-deoxy-L-fuconate aldolase: G157_06235.
beta-L-Fucopyranose => L-Fucono-1,5-lactone. beta-L-Fucopyranose + NADP+ <=> L-Fucono-1,5-lactone + NADPH + H+ (R13105, EC 1.1.1.435). Catalysed by L-fucose dehydrogenase: G157_06215.

Other genes on the map:
G157_04165: ribose 5-phosphate isomerase
